Terpenoid backbone biosynthesis in Treponema pallidum subsp. pallidum
Subsystem of 161.90 (emmamglass/PATHGENN), a genome-scale metabolic model of Treponema pallidum subsp. pallidum. It holds 8 reactions and 9 genes.
The model file names no subsystems; reactions are grouped by the subsystem or pathway that their identifiers have in BiGG, VMH, KEGG or MetaCyc, so a group may be only a fragment of its pathway.
Identifiers like tpw:TPANIC_0371 are KEGG genes, often of other species, which seem to stand in for this genome's matching genes.

1. Cdp-Me Kinase (rxn27525_c), EC 2.7.1.148
   4--cytidine5-diphospho-2-C-methyl-D-erythritol + ATP ⇌ 2-phospho-4--cytidine5-diphospho-2-C-methyl-D-erythritol + ADP + H+  (cytosol)
   Genes: tpw:TPANIC_0371

2. (E)-4-hydroxy-3-methylbut-2-en-1-yl-diphosphate:oxidized ferredoxin (rxn32619_c), EC 1.17.7.1
   2-C-methyl-D-erythritol2-4-cyclodiphosphate + 2 H+ + 2 Reducedferredoxin ⇌ 1-Hydroxy-2-methyl-2-butenyl 4-diphosphate + H2O + 2 Oxidizedferredoxin  (cytosol)
   Genes: tpu:TPADAL_0446 or azz:DEW08_08080

3. (E)-4-hydroxy-3-methylbut-2-en-1-yl diphosphate reductase (rxn26481_c), EC 1.17.1.2
   NADH + H+ + 1-Hydroxy-2-methyl-2-butenyl 4-diphosphate → DMAPP + H2O + NAD  (cytosol)
   Genes: sth:STH1670 or tpas:TPSea814_000547

4. (E)-4-hydroxy-3-methylbut-2-en-1-yl diphosphate reductase (rxn19956_c), EC 1.17.1.2
   NADPH + H+ + 1-Hydroxy-2-methyl-2-butenyl 4-diphosphate → H2O + NADP + Isopentenyldiphosphate  (cytosol)
   Genes: sth:STH1670 or tpas:TPSea814_000547

5. Di-Trans,Poly-Cis-Decaprenyl-Diphosphate:Isopentenyl-Diphosphate (rxn32376_c), EC 2.5.1.31
   7 Isopentenyldiphosphate + trans,trans,cis-Geranylgeranyl diphosphate → Bactoprenyl diphosphate + 7 PPi + 7 H+  (cytosol)
   Genes: tpa:TP_0603

6. Heppp Synthase (rxn29019_c), EC 2.5.1.30
   Farnesyldiphosphate + 4 Isopentenyldiphosphate → all-trans-Heptaprenyl diphosphate + 4 PPi + 4 H+  (cytosol)
   Genes: sfc:Spiaf_1983

7. (2E,6E)-Farnesyl-Diphosphate:Isopentenyl-Diphosphate Farnesyltranstransferase (Adding 5 Isopentenyl Units) (rxn09037_c), EC 2.5.1.90
   5 Isopentenyldiphosphate + Farnesyldiphosphate → Farnesylfarnesylgeraniol + 5 PPi + 5 H+  (cytosol)
   Genes: tpu:TPADAL_0683

8. 1-Deoxy-D-xylulose-5-phosphate isomeroreductase (rxn19646_c), EC 1.1.1.267
   2-C-methyl-D-erythritol4-phosphate + NADP ⇌ NADPH + H+ + 1-deoxy-D-xylulose5-phosphate  (cytosol)
   Genes: tpu:TPADAL_0601